Glutamate metabolism in Acinetobacter baumannii strain 470.1576
Subsystem of iCN718 strain model 470.1576, a genome-scale metabolic model of Acinetobacter baumannii strain 470.1576. It holds 7 reactions and 13 genes.

- ATP C10H12N5O13P3 + L-Glutamate + Ammonium → ADP C10H12N5O10P2 + L-Glutamine + H+ + Phosphate in the cytosol. Glutamine synthetase (EC 6.3.1.2), encoded by ABAYE1126 or ABAYE1425.
- 2 ATP C10H12N5O13P3 + L-Glutamine + H2O + Bicarbonate → 2 ADP C10H12N5O10P2 + Carbamoyl phosphate + L-Glutamate + 2 H+ + Phosphate in the cytosol. Carbamoyl-phosphate synthase (glutamine-hydrolysing) (EC 6.3.5.5), encoded by carB [ABAYE0800] and ABAYE0801.
- ATP C10H12N5O13P3 + L-Glutamate + TRNA (Glu) → AMP C10H12N5O7P + L-Glutamyl-tRNA(Glu) + Diphosphate in the cytosol. Glutamyl-tRNA synthetase (EC 6.1.1, 6.1.1.17, 6.1.1.24), encoded by ABAYE0277.
- ATP C10H12N5O13P3 + L-Glutamine + L-Glutamyl-tRNA(Gln) + H2O ⇌ ADP C10H12N5O10P2 + L-Glutaminyl-tRNA(Gln) + L-Glutamate + H+ + Phosphate in the cytosol. Glutamyl-tRNA(Gln) amidotransferase (EC 6.3.5.7), encoded by gatB [ABAYE0697] and ABAYE0698 and ABAYE0699.
- ATP C10H12N5O13P3 + L-Glutamine + TRNA(Gln) → AMP C10H12N5O7P + L-Glutaminyl-tRNA(Gln) + Diphosphate in the cytosol. Glutaminyl-tRNA synthetase (EC 6.1.1.18), encoded by ABAYE1455.
- L-Glutamine + H2O → L-Glutamate + Ammonium in the cytosol. Glutaminase (EC 1.4.1.13, 1.4.7.1, 3.5.1.2), encoded by ABAYE2832 or ABAYE2188.
- 2-Oxoglutarate + L-Glutamine + H+ + Nicotinamide adenine dinucleotide - reduced → 2 L-Glutamate + Nicotinamide adenine dinucleotide in the cytosol. Glutamate synthase  NADH2 (EC 1.4.1.14), encoded by ABAYE0298 and ABAYE0299.

Genes: ABAYE1126, ABAYE1425, carB, ABAYE0801, ABAYE0277, ABAYE1455, ABAYE2832, ABAYE2188, gatB, ABAYE0698, ABAYE0699, ABAYE0298, ABAYE0299